Path2Models BMID000000142012: Synthesis and degradation of ketone bodies
Organism: Paenibacillus sp. (strain JDR-2)
1 reaction and 1 gene.
The model assigns no subsystems; reactions are grouped by the KEGG pathway of their KEGG reaction, so a group may be only a fragment of its pathway. Arrows are two-way because the pipeline did not curate directions.

1. Acetyl-CoA:acetyl-CoA C-acetyltransferase, EC 2.3.1.16, 2.3.1.9
   CoA + acetoacetyl-CoA(4-) ⇌ 2 acetyl-CoA(4-)  (intracellular)
   Genes: Pjdr2_2766
   KEGG R00238